Purine metabolism in Acinetobacter baumannii strain 470.3349
Subsystem of iCN718 strain model 470.3349, a genome-scale metabolic model of Acinetobacter baumannii strain 470.3349. It holds 41 reactions and 26 genes.

1. 5'-nucleotidase (AMP) (NTD7), EC 3.1.3.5
   AMP C10H12N5O7P + H2O => Adenosine + Phosphate  (cytosol)
   Genes: ABAYE1047

2. Adenosine deaminase (ADA), EC 3.5.4.4
   Adenosine + H2O + H+ => Inosine + Ammonium  (cytosol)
   Genes: ABAYE2601 or ABAYE3101

3. 5'-nucleotidase (dAMP) (NTD6), EC 3.1.3.5, 3.1.3.89
   DAMP C10H12N5O6P + H2O <=> Deoxyadenosine + Phosphate  (cytosol)
   Genes: ABAYE1047

4. Deoxyadenosine deaminase (DADA), EC 3.5.4.4
   Deoxyadenosine + H2O + H+ <=> Deoxyinosine + Ammonium  (cytosol)
   Genes: ABAYE2601 or ABAYE3101

5. Nucleoside diphosphate kinase  ATPIDP (NDPK9), EC 2.7.4.6
   ATP C10H12N5O13P3 + IDP C10H11N4O11P2 <=> ADP C10H12N5O10P2 + ITP C10H11N4O14P3  (cytosol)
   Genes: ABAYE3267

6. Nucleoside triphosphate pyrophosphorylase (itp) (NTPP9), EC 3.6.1.-, 3.6.1.8, 3.6.1.9
   H2O + ITP C10H11N4O14P3 => H+ + IMP + Diphosphate  (cytosol)
   Genes: ABAYE3179

7. 5'-nucleotidase (IMP) (NTD11), EC 3.1.3.5, 3.1.3.99
   H2O + IMP => Inosine + Phosphate  (cytosol)
   Genes: ABAYE1047

8. Nucleoside-diphosphate kinase (ATP dIDP) (NDPK10), EC 2.7.4.6
   ATP C10H12N5O13P3 + DIDP; 2'-deoxyinosine-5'-diphosphate(3-) <=> ADP C10H12N5O10P2 + DITP(4-)  (cytosol)
   Genes: ABAYE3267

9. Nucleoside triphosphate pyrophosphorylase (ditp) (NTPP10), EC 3.6.1.-, 3.6.1.66
   DITP(4-) + H2O => DIMP C10H12N4O7P + H+ + Diphosphate  (cytosol)
   Genes: ABAYE3179

10. GTP diphosphokinase (GTPDPK), EC 2.7.6.5
   ATP C10H12N5O13P3 + GTP C10H12N5O14P3 => AMP C10H12N5O7P + Guanosine 3'-diphosphate 5'-triphosphate + H+  (cytosol)
   Genes: ABAYE3181

11. Guanosine-3',5'-bis(diphosphate) 3'-diphosphatase (PPGPPDP), EC 3.1.7.2
   H2O + Guanosine 3',5'-bis(diphosphate) <=> GDP C10H12N5O11P2 + Diphosphate  (cytosol)
   Genes: ABAYE0310

12. Adenylate kinase (ADK1), EC 2.7.4.3
   AMP C10H12N5O7P + ATP C10H12N5O13P3 <=> 2 ADP C10H12N5O10P2  (cytosol)
   Genes: ABAYE2767

13. Ribonucleoside-diphosphate reductase (ADP) (RNDR1), EC 1.17.4.1
   ADP C10H12N5O10P2 + Reduced thioredoxin => DADP C10H12N5O9P2 + H2O + Oxidized thioredoxin  (cytosol)
   Genes: ABAYE3065 and ABAYE3067

14. Nucleoside-diphosphate kinase (ATP:dADP) (NDPK8), EC 2.7.4.6
   ATP C10H12N5O13P3 + DADP C10H12N5O9P2 <=> ADP C10H12N5O10P2 + DATP C10H12N5O12P3  (cytosol)
   Genes: ABAYE3267

15. Guanylate kinase  GMPdATP (GK2), EC 2.7.4.8
   DATP C10H12N5O12P3 + GMP C10H12N5O8P <=> DADP C10H12N5O9P2 + GDP C10H12N5O11P2  (cytosol)
   Genes: ABAYE0312

16. Deoxyadenylate kinase (DADK), EC 2.7.4.11, 2.7.4.13, 2.7.4.3
   ATP C10H12N5O13P3 + DAMP C10H12N5O6P <=> ADP C10H12N5O10P2 + DADP C10H12N5O9P2  (cytosol)
   Genes: ABAYE2767

17. Nucleoside-diphosphate kinase (ATP:GDP) (NDPK1), EC 2.7.4.6
   ATP C10H12N5O13P3 + GDP C10H12N5O11P2 <=> ADP C10H12N5O10P2 + GTP C10H12N5O14P3  (cytosol)
   Genes: ABAYE3267

18. Ribonucleoside-diphosphate reductase (GDP) (RNDR2), EC 1.17.4.1
   GDP C10H12N5O11P2 + Reduced thioredoxin => DGDP C10H12N5O10P2 + H2O + Oxidized thioredoxin  (cytosol)
   Genes: ABAYE3065 and ABAYE3067

19. Deoxyguanylate kinase (dGMP:ATP) (DGK1), EC 2.7.4.12, 2.7.4.13, 2.7.4.8
   ATP C10H12N5O13P3 + DGMP C10H12N5O7P <=> ADP C10H12N5O10P2 + DGDP C10H12N5O10P2  (cytosol)
   Genes: ABAYE0312

20. Nucleoside-diphosphate kinase (ATP:dGDP) (NDPK5), EC 2.7.4.6
   ATP C10H12N5O13P3 + DGDP C10H12N5O10P2 <=> ADP C10H12N5O10P2 + DGTP C10H12N5O13P3  (cytosol)
   Genes: ABAYE3267

21. Nucleoside triphosphate tripolyhydrolase (NTPTP1), EC 3.1.5.1
   DGTP C10H12N5O13P3 + H2O => Deoxyguanosine + Inorganic triphosphate  (cytosol)
   Genes: ABAYE0911

22. 5'-nucleotidase (dGMP) (NTD8), EC 3.1.3.5, 3.1.3.89
   DGMP C10H12N5O7P + H2O <=> Deoxyguanosine + Phosphate  (cytosol)
   Genes: ABAYE1047

23. Nucleoside triphosphate pyrophosphorylase (dgtp) (NTPP1), EC 3.6.1.-, 3.6.1.19, 3.6.1.9
   DGTP C10H12N5O13P3 + H2O => DGMP C10H12N5O7P + H+ + Diphosphate  (cytosol)
   Genes: ABAYE3179

24. ADPribose diphosphatase (ADPRDP), EC 3.6.1.13
   ADPribose C15H21N5O14P2 + H2O => AMP C10H12N5O7P + 2 H+ + Alpha-D-Ribose 5-phosphate  (cytosol)
   Genes: ABAYE3519

25. Phosphoribosylpyrophosphate synthetase (PRPPS), EC 2.7.6.1
   ATP C10H12N5O13P3 + Alpha-D-Ribose 5-phosphate <=> AMP C10H12N5O7P + H+ + 5-Phospho-alpha-D-ribose 1-diphosphate  (cytosol)
   Genes: ABAYE1789 or ABAYE2981

26. Hypoxanthine phosphoribosyltransferase (Hypoxanthine) (HXPRT), EC 2.4.2.8
   Hypoxanthine + 5-Phospho-alpha-D-ribose 1-diphosphate => IMP + Diphosphate  (cytosol)
   Genes: ABAYE3887

27. Xanthine phosphoribosyltransferase (XPPT), EC 2.4.2.22, 2.4.2.8
   5-Phospho-alpha-D-ribose 1-diphosphate + Xanthine => Diphosphate + Xanthosine 5'-phosphate  (cytosol)
   Genes: ABAYE3887

28. 5'-nucleotidase (XMP) (NTD10), EC 3.1.3.5
   H2O + Xanthosine 5'-phosphate => Phosphate + Xanthosine  (cytosol)
   Genes: ABAYE1047

29. Adenine phosphoribosyltransferase (ADPT), EC 2.4.2.7, 2.4.2.8
   Adenine + 5-Phospho-alpha-D-ribose 1-diphosphate <=> AMP C10H12N5O7P + Diphosphate  (cytosol)
   Genes: ABAYE3887

30. Ap4A hydrolase (AP4AH), EC 3.6.1.41
   P1,P4-Bis(5'-adenosyl) tetraphosphate + H2O => 2 ADP C10H12N5O10P2 + 2 H+  (cytosol)
   Genes: ABAYE0491

31. Hypoxanthine dehydrogenase (HXAND), EC 1.17.1.4
   H2O + Hypoxanthine + Nicotinamide adenine dinucleotide <=> H+ + Nicotinamide adenine dinucleotide - reduced + Xanthine  (cytosol)
   Genes: ABAYE1114 and ABAYE1115

32. Xanthine dehydrogenase (XAND), EC 1.17.1.4
   H2O + Nicotinamide adenine dinucleotide + Xanthine <=> H+ + Nicotinamide adenine dinucleotide - reduced + Urate C5H4N4O3  (cytosol)
   Genes: ABAYE1114 and ABAYE1115

33. Guanine deaminase (GUAD), EC 3.5.4.3
   Guanine + H2O + H+ <=> Ammonium + Xanthine  (cytosol)
   Genes: ABAYE2396 or ABAYE3885

34. Polyphosphate phosphohydrolase (PPPPH)
   Guanosine 3,5-bis(diphosphate) + H+ + Phosphate => Guanosine 3'-diphosphate 5'-triphosphate + H2O  (cytosol)
   Genes: ABAYE3154

35. Nucleoside triphosphate pyrophosphorylase (gtp) (NTPP2), EC 3.6.1.-, 3.6.1.8, 3.6.1.9
   GTP C10H12N5O14P3 + H2O => GMP C10H12N5O8P + H+ + Diphosphate  (cytosol)
   Genes: ABAYE3179

36. 5'-nucleotidase (GMP) (NTD9), EC 3.1.3.5
   GMP C10H12N5O8P + H2O => Guanosine + Phosphate  (cytosol)
   Genes: ABAYE1047

37. Nucleoside triphosphate pyrophosphorylase (xtp) (NTPP11), EC 3.6.1.-, 3.6.1.66
   H2O + XTP => H+ + Diphosphate + Xanthosine 5'-phosphate  (cytosol)
   Genes: ABAYE3179

38. Phosphoribosylaminoimidazole carboxylase (AIRCr), EC 4.1.1.21
   5-amino-1-(5-phospho-D-ribosyl)imidazole + CO2 <=> 5-amino-1-(5-phospho-D-ribosyl)imidazole-4-carboxylate + H+  (cytosol)
   Genes: ABAYE1027

39. ATPB
   ATP C10H12N5O13P3 => ADP C10H12N5O10P2 + Phosphate  (cytosol)
   Genes: ABAYE3296

40. ATAH_1
   Allantoate + H2O + H+ <=> (-)-Ureidoglycolate + Urea CH4N2O  (cytosol)
   Genes: ABAYE2292

41. Ureidoglycolate hydrolase (UGLYCH), EC 3.5.1.116, 3.5.3.19
   H2O + 2 H+ + (-)-Ureidoglycolate => CO2 + Glyoxylate + 2 Ammonium  (cytosol)
   Genes: ABAYE0127

Genes: ABAYE1789, ABAYE2981, ABAYE2601, ABAYE3101, ABAYE1047, ABAYE0312, ABAYE3267, ABAYE3887, ABAYE0911, ABAYE3181, ABAYE0310, ABAYE2767, ABAYE3065, ABAYE3067, ABAYE3519, ABAYE0491, ABAYE1114, ABAYE1115, ABAYE0127, ABAYE2396, ABAYE3885, ABAYE3154, ABAYE3179, ABAYE1027, ABAYE3296, ABAYE2292